One subsystem of GCA_001025215.1 (dienerlab/2026_strain_course), a genome-scale metabolic model of an organism or community that the file does not name: 6 reactions and 1 gene.

1. Dodecanoyl-[acyl-carrier-protein] hydrolase, EC 3.1.2.21
   H2O + Dodecanoyl-ACP -> H+ + ACP + ddca  (cytosol)
   Genes: AP012330_1_1425

2. fatty-acyl-ACP hydrolase, EC 3.1.2.14
   H2O + Decanoyl-ACP -> H+ + ACP + Decanoate  (cytosol)

3. fatty-acyl-ACP hydrolase, EC 3.1.2.14
   H2O + Myristoyl-ACP -> H+ + ACP + Myristic acid  (cytosol)

4. fatty-acyl-ACP hydrolase, EC 3.1.2.14
   H2O + Octanoyl-ACP -> H+ + ACP + octanoate  (cytosol)

5. fatty-acyl-ACP hydrolase, EC 3.1.2.14
   H2O + Octadecanoyl-ACP -> H+ + ACP + ocdca  (cytosol)

6. RXN-9548, EC 3.1.2.14
   H2O + Stearoyl-[acyl-carrier protein] -> H+ + ACP + ocdca  (cytosol)

Subsystem: mycobacterial sulfolipid biosynthesis